A KEGG organism pathway
Organism: Hyphomicrobium sp. 1Nfss2.1 (Prokaryotes > Bacteria > Alphaproteobacteria > Hyphomicrobium)
Genes are placed on KEGG's reference pathway by orthology. The organism may not use every step.
Only part of this genome's gene assignments is listed here.

Reaction sequence 1 (genes listed for only part of it)
Step 1: D-Erythrose 4-phosphate <=> 4-Phospho-D-erythronate. Reaction R01825.
Step 2: 4-Phospho-D-erythronate <=> 2-Oxo-3-hydroxy-4-phosphobutanoate. Reaction R04210.
Step 3: 2-Oxo-3-hydroxy-4-phosphobutanoate <=> O-Phospho-4-hydroxy-L-threonine. O-Phospho-4-hydroxy-L-threonine + 2-Oxoglutarate <=> 2-Oxo-3-hydroxy-4-phosphobutanoate + L-Glutamate (R05085, EC 2.6.1.52). Catalysed by phosphoserine aminotransferase: serC (HNF_3698), serC (HNF_3851).
Step 4: O-Phospho-4-hydroxy-L-threonine => 2-Amino-3-oxo-4-phosphonooxybutyrate. O-Phospho-4-hydroxy-L-threonine + NAD+ <=> 2-Amino-3-oxo-4-phosphonooxybutyrate + NADH + H+ (R05681, EC 1.1.1.262). Catalysed by 4-hydroxythreonine-4-phosphate dehydrogenase: pdxA (HNF_0430).
Step 5: 2-Amino-3-oxo-4-phosphonooxybutyrate => 3-Amino-2-oxopropyl phosphate. 2-Amino-3-oxo-4-phosphonooxybutyrate <=> 3-Amino-2-oxopropyl phosphate + CO2 (R07406, EC 1.1.1.262). Catalysed by 4-hydroxythreonine-4-phosphate dehydrogenase: pdxA.
Step 6: 3-Amino-2-oxopropyl phosphate => Pyridoxine phosphate. Reaction R05838.
Step 7: Pyridoxine phosphate => Pyridoxal phosphate. Pyridoxine phosphate + Oxygen <=> Hydrogen peroxide + Pyridoxal phosphate (R00278, EC 1.4.3.5). Catalysed by pyridoxamine 5'-phosphate oxidase: pdxH (HNF_3550).

Further reactions
* Pyridoxine <=> Pyridoxal. Pyridoxine + NADP+ <=> Pyridoxal + NADPH + H+ (R01708, EC 1.1.1.65). Catalysed by pyridoxine 4-dehydrogenase: pdxI (HNF_0361).
* Pyridoxine <=> Pyridoxal. Pyridoxine + Oxygen <=> Pyridoxal + Hydrogen peroxide (R01711, EC 1.4.3.5). Catalysed by pyridoxamine 5'-phosphate oxidase: pdxH.
* Pyridoxamine phosphate => Pyridoxal phosphate. Pyridoxamine phosphate + H2O + Oxygen <=> Pyridoxal phosphate + Ammonia + Hydrogen peroxide (R00277, EC 1.4.3.5). Catalysed by pyridoxamine 5'-phosphate oxidase: pdxH.
* Pyridoxamine <=> Pyridoxal. Pyridoxamine + H2O + Oxygen <=> Pyridoxal + Ammonia + Hydrogen peroxide (R01710, EC 1.4.3.5). Catalysed by pyridoxamine 5'-phosphate oxidase: pdxH.

Name of this pathway: Vitamin B6 metabolism - Hyphomicrobium sp. 1Nfss2.1
KEGG pathway hyph00750
Class: Metabolism > Metabolism of cofactors and vitamins
